One subsystem of KBase model GCF_000495935.2, a genome-scale metabolic model of Elizabethkingia anophelis NUHP1: 44 reactions and 33 genes.
The model file names no subsystems; reactions are grouped by the subsystem or pathway that their identifiers have in BiGG, VMH, KEGG or MetaCyc, so a group may be only a fragment of its pathway.

- H2O + Guanosine 3',5'-bis(diphosphate) => PPi + GDP in the cytosol. guanosine-3',5'-bis(diphosphate) 3'-diphosphohydrolase (EC 3.1.7.2), encoded by BD94_RS12285 and BD94_RS10975. KEGG R00336.
- ATP + AMP + H+ <=> 2 ADP in the cytosol. ATP:AMP phosphotransferase (EC 2.7.4.3), encoded by BD94_RS07085. KEGG R00127.
- H+ + 5'-Phosphoribosyl-4-carboxy-5-aminoimidazole => CO2 + AIR in the cytosol. 1-(5-Phospho-D-ribosyl)-5-amino-4-imidazolecarboxylate carboxy-lyase (EC 4.1.1.21), encoded by (BD94_RS15150 and BD94_RS15170) or BD94_RS15170 or BD94_RS15150. KEGG R04209.
- ATP + 5'-Phosphoribosylformylglycinamidine <=> ADP + Phosphate + H+ + AIR in the cytosol. 2-(Formamido)-N1-(5-phosphoribosyl)acetamidine cyclo-ligase (ADP-forming) (EC 6.3.3.1), encoded by BD94_RS09790. KEGG R04208.
- 5-Hydroxy-2-oxo-4-ureido-2,5-dihydro-1H-imidazole-5-carboxylate => CO2 + (R)-Allantoin in the cytosol. rxn04457, no gene assigned. KEGG R06605.
- H2O + L-Glutamine + PRPP => PPi + L-Glutamate + H+ + 5-Phosphoribosylamine in the cytosol. 5-phosphoribosylamine:diphosphate phospho-alpha-D-ribosyltransferase (glutamate-amidating) (EC 2.4.2.14), encoded by BD94_RS09745. KEGG R01072.
- ATP + Glycine + 5-Phosphoribosylamine => ADP + Phosphate + H+ + GAR in the cytosol. 5-Phospho-D-ribosylamine:glycine ligase (ADP-forming) (EC 6.3.4.13), encoded by BD94_RS09805. KEGG R04144.
- 10-Formyltetrahydrofolate + GAR <=> H+ + Tetrahydrofolate + N-Formyl-GAR in the cytosol. 10-Formyltetrahydrofolate:5'-phosphoribosylglycinamide formyltransferase (EC 2.1.2.2), encoded by BD94_RS09795. KEGG R04325.
- 10-Formyltetrahydrofolate + AICAR <=> Tetrahydrofolate + FAICAR in the cytosol. 10-Formyltetrahydrofolate:5'-phosphoribosyl-5-amino-4-imidazolecarboxamide formyltransferase (EC 2.1.2.3), encoded by BD94_RS09800. KEGG R04560.
- H2O + IMP <=> FAICAR in the cytosol. IMP 1,2-hydrolase (decyclizing) (EC 2.1.2.3, 3.5.4.10), encoded by BD94_RS09800. KEGG R01127.
- H2O + ATP + L-Glutamine + N-Formyl-GAR => ADP + Phosphate + L-Glutamate + H+ + 5'-Phosphoribosylformylglycinamidine in the cytosol. 5'-Phosphoribosylformylglycinamide:L-glutamine amido-ligase (ADP-forming) (EC 6.3.5.3), encoded by BD94_RS06935 and BD94_RS09730. KEGG R04463.
- ATP + GDP <=> ADP + GTP in the cytosol. ATP:GDP phosphotransferase (EC 2.7.4.6), encoded by BD94_RS11160. KEGG R00330.
- Phosphate + Guanosine <=> Guanine + Ribose 1-phosphate in the cytosol. guanosine:phosphate alpha-D-ribosyltransferase (EC 2.4.2.1, 2.4.2.15), encoded by BD94_RS03465 and BD94_RS11795. KEGG R02147.
- PRPP + Guanine => PPi + H+ + GMP in the cytosol. GMP:diphosphate 5-phospho-alpha-D-ribosyltransferase (EC 2.4.2.22, 2.4.2.7, 2.4.2.8), encoded by BD94_RS07080. KEGG R01229.
- ATP + H+ + GMP <=> ADP + GDP in the cytosol. ATP:GMP phosphotransferase (EC 2.7.4.8), encoded by BD94_RS01885. KEGG R00332.
- Phosphate + Deoxyguanosine <=> Guanine + deoxyribose-1-phosphate in the cytosol. Deoxyguanosine:orthophosphate ribosyltransferase (EC 2.4.2.1, 2.4.2.4), encoded by BD94_RS11795 and BD94_RS03465. KEGG R01969.
- Phosphate + Deoxyadenosine <=> Adenine + deoxyribose-1-phosphate in the cytosol. Deoxyadenosine:orthophosphate ribosyltransferase (EC 2.4.2.1), encoded by BD94_RS11795 and BD94_RS03465. KEGG R02557.
- PRPP + Adenine => PPi + AMP + H+ in the cytosol. AMP:diphosphate phospho-D-ribosyltransferase (EC 2.4.2.7, 2.4.2.8), encoded by BD94_RS00775. KEGG R00190.
- Phosphate + Adenosine <=> Adenine + Ribose 1-phosphate in the cytosol. Adenosine:phosphate alpha-D-ribosyltransferase (EC 2.4.2.1), encoded by BD94_RS03465 and BD94_RS11795. KEGG R01561.
- Phosphate + Inosine <=> HYXN + Ribose 1-phosphate in the cytosol. inosine:phosphate alpha-D-ribosyltransferase (EC 2.4.2.1, 2.4.2.15), encoded by BD94_RS03465 and BD94_RS11795. KEGG R01863.
- PRPP + HYXN => PPi + H+ + IMP in the cytosol. IMP:diphosphate phospho-D-ribosyltransferase (EC 2.4.2.8), encoded by BD94_RS07080. KEGG R01132.
- GTP + L-Aspartate + IMP => Phosphate + GDP + 2 H+ + Adenylosuccinate in the cytosol. IMP:L-aspartate ligase (GDP-forming) (EC 6.3.4.4), encoded by BD94_RS07135. KEGG R01135.
- Adenylosuccinate <=> AMP + Fumarate in the cytosol. N6-(1,2-dicarboxyethyl)AMP AMP-lyase (fumarate-forming) (EC 4.3.2.2), encoded by BD94_RS09720. KEGG R01083.
- SAICAR <=> H+ + Fumarate + AICAR in the cytosol. 1-(5'-Phosphoribosyl)-5-amino-4-(N-succinocarboxamide)-imidazole AMP-lyase (EC 4.3.2.2), encoded by BD94_RS09720. KEGG R04559.
- H2O + NAD + IMP <=> NADH + H+ + XMP in the cytosol. IMP:NAD+ oxidoreductase (EC 1.1.1.205), encoded by BD94_RS01260. KEGG R01130.
- H2O + ATP + L-Glutamine + XMP => PPi + AMP + L-Glutamate + 3 H+ + GMP in the cytosol. Xanthosine-5'-phosphate:L-glutamine amido-ligase (AMP-forming) (EC 6.3.5.2), encoded by BD94_RS09810. KEGG R01231.
- Phosphate + Deoxyinosine <=> HYXN + deoxyribose-1-phosphate in the cytosol. Deoxyinosine:orthophosphate ribosyltransferase (EC 2.4.2.1, 2.4.2.4), encoded by BD94_RS11795 and BD94_RS03465. KEGG R02748.
- Phosphate + Xanthosine <=> XAN + Ribose 1-phosphate in the cytosol. Xanthosine:orthophosphate ribosyltransferase (EC 2.4.2.-, 2.4.2.1), encoded by BD94_RS03465 and BD94_RS11795. KEGG R02297.
- PRPP + XAN => PPi + H+ + XMP in the cytosol. XMP:pyrophosphate phosphoribosyltransferase (EC 2.4.2.22, 2.4.2.8), encoded by BD94_RS07080. KEGG R02142.
- ATP + L-Aspartate + 5'-Phosphoribosyl-4-carboxy-5-aminoimidazole => ADP + Phosphate + H+ + SAICAR in the cytosol. 1-(5-Phosphoribosyl)-5-amino-4-carboxyimidazole:L-aspartate ligase (ADP-forming) (EC 6.3.2.6), encoded by BD94_RS09740. KEGG R04591.
- ATP + IDP <=> ADP + ITP in the cytosol. ATP:IDP phosphotransferase (EC 2.7.4.6), encoded by BD94_RS11160. KEGG R00722.
- ATP + Deoxyadenosine <=> ADP + H+ + dAMP in the cytosol. ATP:deoxyadenosine 5'-phosphotransferase (EC 2.7.1.76), encoded by BD94_RS13160. KEGG R02089.
- ATP + H+ + dAMP <=> ADP + dADP in the cytosol. ATP:dAMP phosphotransferase (EC 2.7.4.11, 2.7.4.3), encoded by BD94_RS07085. KEGG R01547.
- ATP + dADP <=> ADP + dATP in the cytosol. ATP:dADP phosphotransferase (EC 2.7.4.6), encoded by BD94_RS11160. KEGG R01137.
- ADP + trdrd => H2O + dADP + trdox in the cytosol. 2'-Deoxyadenosine 5'-diphosphate:oxidized-thioredoxin 2'-oxidoreductase (EC 1.17.4.1), encoded by (BD94_RS16430 and BD94_RS17340) or BD94_RS16420. KEGG R02017.
- ATP + Sulfate <=> PPi + APS in the cytosol. ATP:sulfate adenylyltransferase (EC 2.7.7.4), encoded by BD94_RS15995 or BD94_RS15990. KEGG R00529.
- ATP + GTP <=> AMP + 2 H+ + Guanosine 5'-triphosphate,3'-diphosphate in the cytosol. ATP:GTP 3'-diphosphotransferase (EC 2.7.6.5), encoded by BD94_RS12285. KEGG R00429.
- GDP + trdrd => H2O + dGDP + trdox in the cytosol. 2'-Deoxyguanosine 5'-diphosphate:oxidized-thioredoxin 2'-oxidoreductase (EC 1.17.4.1), encoded by (BD94_RS16430 and BD94_RS17340) or BD94_RS16420. KEGG R02019.
- ATP + H+ + dGMP <=> ADP + dGDP in the cytosol. ATP:(d)GMP phosphotransferase (EC 2.7.4.12, 2.7.4.8), encoded by BD94_RS01885. KEGG R02090.
- ATP + dGDP <=> ADP + dGTP in the cytosol. ATP:dGDP phosphotransferase (EC 2.7.4.6), encoded by BD94_RS11160. KEGG R01857.
- H2O + dGTP <=> Deoxyguanosine + Triphosphate in the cytosol. dGTP triphosphohydrolase (EC 3.1.5.1), encoded by BD94_RS19885 and BD94_RS12785 and BD94_RS14085. KEGG R01856.
- ATP + Deoxyguanosine <=> ADP + H+ + dGMP in the cytosol. ATP:deoxyguanosine 5'-phosphotransferase (EC 2.7.1.113), encoded by BD94_RS13160. KEGG R01967.
- H2O + H+ + Deoxyadenosine => NH3 + Deoxyinosine in the cytosol. Deoxyadenosine aminohydrolase (EC 3.5.4.4), encoded by BD94_RS08775. KEGG R02556.
- H2O + H+ + Adenosine => NH3 + Inosine in the cytosol. Adenosine aminohydrolase (EC 3.5.4.4), encoded by BD94_RS08775. KEGG R01560.

Genes: BD94_RS07080, BD94_RS03465, BD94_RS11795, BD94_RS09720, BD94_RS12285, BD94_RS10975, BD94_RS07085, BD94_RS15150, BD94_RS15170, BD94_RS09810, BD94_RS13160, BD94_RS00775, BD94_RS09745, BD94_RS11160, BD94_RS07135, BD94_RS19885, BD94_RS12785, BD94_RS14085, BD94_RS01885, BD94_RS09740, BD94_RS09800, BD94_RS09805, BD94_RS16430, BD94_RS17340, BD94_RS16420, BD94_RS15995, BD94_RS15990, BD94_RS09790, BD94_RS01260, BD94_RS06935, BD94_RS09730, BD94_RS09795, BD94_RS08775

Subsystem: Purine metabolism